Sulfur metabolism in Staphylococcus caprae C87
Subsystem of AGORA2 Staphylococcus caprae C87, a genome-scale metabolic model of Staphylococcus caprae C87, version 2.01. It holds 6 reactions and 10 genes.

1. Adenosine phosphosulfate reductase (Menaquinol) (APSRmq), EC 1.8.4.8
   Menaquinol 8 + Phosphoadenosine phosphosulfate -> 2 H+ + Menaquinone 8 + adenosine 3,5-bismonophosphate(4-) + Sulfite  (cytosol)
   Genes: 435838.3.2194_12.peg

2. sulfite reductase (NADPH2) (SULRi), EC 1.8.1.2
   5 H+ + 3 NADPH + Sulfite -> 3 H2O + Hydrogen sulfide + 3 NADP+  (cytosol)
   Genes: 435838.3.2192_14.peg or 435838.3.2193_15.peg

3. Thiosulfate thiol sulfurtransferase (TSULST)
   2 Reduced glutathione + thiosulfate(2-) <-> Oxidized glutathione + Hydrogen sulfide + Sulfite  (cytosol)
   Genes: g.1456.peg.229 or g.1456.peg.646

4. Sulfate adenyltransferase (SADT2), EC 2.7.7.4
   ATP + GTP + H2O + sulfate -> 5-adenylyl sulfate(2-) + GDP + phosphate + Diphosphate  (cytosol)
   Genes: 435838.3.peg.2188

5. AMP,sulfite:thioredoxin-disulfide oxidoreductase(adenosine-5-phosphosulfate-forming) (PAAMOR), EC 1.8.4.10
   H2O + Phosphoadenosine phosphosulfate + Reduced thioredoxin -> AMP + 2 H+ + phosphate + Sulfite + Oxidized thioredoxin  (cytosol)
   Genes: g.1456.peg.1688 and g.1456.peg.1688

6. Thioredoxin reductase (EC 1.8.1.9) (TRDRr)
   H+ + NADPH + Oxidized thioredoxin <-> NADP+ + Reduced thioredoxin  (cytosol)
   Genes: g.1456.peg.1604 or g.1456.peg.2368 or g.1456.peg.1091